Lreu_draft_3_refined (Lactobacillus_reuteri_MM41A_GEM): Pentose phosphate pathway
Organism: Limosilactobacillus reuteri
8 reactions and 15 genes.
The model file names no subsystems; reactions are grouped by the subsystem or pathway that their identifiers have in BiGG, VMH, KEGG or MetaCyc, so a group may be only a fragment of its pathway.

1. Glucose 6-phosphate dehydrogenase, EC 1.1.1.363, 1.1.1.49
   D-Glucose 6-phosphate + NADP+ ⇌ 6-phospho-D-glucono-1,5-lactone + H+ + NADPH  (cytosol)
   Genes: MBLCLPDI_01921

2. 6-phosphogluconolactonase, EC 3.1.1.31
   6-phospho-D-glucono-1,5-lactone + H2O → 6-Phospho-D-gluconate + H+  (cytosol)
   Genes: MBLCLPDI_00660

3. Phosphogluconate dehydrogenase, EC 1.1.1.351, 1.1.1.44
   6-Phospho-D-gluconate + NADP+ → CO2 + NADPH + D-Ribulose 5-phosphate  (cytosol)
   Genes: (LLMG_RS12405_missing or MBLCLPDI_01922) or (MBLCLPDI_01922 or lp_1251_missing)

4. Ribulose 5-phosphate 3-epimerase, EC 5.1.3.1
   D-Ribulose 5-phosphate ⇌ D-Xylulose 5-phosphate  (cytosol)
   Genes: LLMG_RS04875_missing or MBLCLPDI_01299

5. phosphoketolase
   Phosphate + D-Xylulose 5-phosphate ⇌ Acetyl phosphate + Glyceraldehyde 3-phosphate + H2O  (cytosol)
   Genes: MBLCLPDI_01842 and lp_3551_missing

6. Transketolase, EC 2.2.1.1
   D-Erythrose 4-phosphate + D-Xylulose 5-phosphate ⇌ D-Fructose 6-phosphate + Glyceraldehyde 3-phosphate  (cytosol)
   Genes: LLMG_RS04440

7. Ribose-5-phosphate isomerase, EC 5.3.1.6
   Alpha-D-Ribose 5-phosphate ⇌ D-Ribulose 5-phosphate  (cytosol)
   Genes: ((MBLCLPDI_00325 or LLMG_RS04880_missing) or (MBLCLPDI_00325 or b4090_missing)) or (lp_0354_missing or MBLCLPDI_00325)

8. Glucose 6 phosphate isomerase, EC 5.1.3.15, 5.3.1.9
   D-Glucose 6-phosphate ⇌ Beta D glucose 6 phosphate  (cytosol)
   Genes: MBLCLPDI_00462